A KEGG organism pathway
Organism: Staphylococcus aureus subsp. aureus ED133 (Prokaryotes > Bacteria > Bacilli > Staphylococcus)
The steps and any description are KEGG's general ones. This genome's genes are matched to them by orthology.

Reaction sequence 1
Step 1: GTP => 2,5-Diamino-6-(5-phospho-D-ribosylamino)pyrimidin-4(3H)-one. GTP + 4 H2O <=> Formate + 2,5-Diamino-6-(5-phospho-D-ribosylamino)pyrimidin-4(3H)-one + 2 Orthophosphate (R00425, EC 3.5.4.25). Catalysed by 3,4-dihydroxy 2-butanone 4-phosphate synthase / GTP cyclohydrolase II: ribA (SAOV_1752).
Step 2: 2,5-Diamino-6-(5-phospho-D-ribosylamino)pyrimidin-4(3H)-one => 5-Amino-6-(5'-phosphoribosylamino)uracil. 2,5-Diamino-6-(5-phospho-D-ribosylamino)pyrimidin-4(3H)-one + H2O <=> 5-Amino-6-(5'-phosphoribosylamino)uracil + Ammonia (R03459, EC 3.5.4.26). Catalysed by diaminohydroxyphosphoribosylaminopyrimidine deaminase / 5-amino-6-(5-phosphoribosylamino)uracil reductase: ribD (SAOV_1754).
Step 3: 5-Amino-6-(5'-phosphoribosylamino)uracil => 5-Amino-6-(5'-phospho-D-ribitylamino)uracil. 5-Amino-6-(5'-phospho-D-ribitylamino)uracil + NADP+ <=> 5-Amino-6-(5'-phosphoribosylamino)uracil + NADPH + H+ (R03458, EC 1.1.1.193). Catalysed by diaminohydroxyphosphoribosylaminopyrimidine deaminase / 5-amino-6-(5-phosphoribosylamino)uracil reductase: ribD.
Step 4: 5-Amino-6-(5'-phospho-D-ribitylamino)uracil => 5-Amino-6-(1-D-ribitylamino)uracil. 5-Amino-6-(5'-phospho-D-ribitylamino)uracil + H2O <=> 5-Amino-6-(1-D-ribitylamino)uracil + Orthophosphate (R07280, EC 3.1.3.104). Catalysed by 5-amino-6-(5-phospho-D-ribitylamino)uracil phosphatase: SAOV_0918c.
Step 5: New starting compound: D-Ribulose 5-phosphate => L-3,4-Dihydroxybutan-2-one 4-phosphate. D-Ribulose 5-phosphate <=> L-3,4-Dihydroxybutan-2-one 4-phosphate + Formate (R07281, EC 4.1.99.12). Catalysed by 3,4-dihydroxy 2-butanone 4-phosphate synthase / GTP cyclohydrolase II: ribA.
Step 6: 5-Amino-6-(1-D-ribitylamino)uracil + L-3,4-Dihydroxybutan-2-one 4-phosphate => 6,7-Dimethyl-8-(D-ribityl)lumazine. 5-Amino-6-(1-D-ribitylamino)uracil + L-3,4-Dihydroxybutan-2-one 4-phosphate <=> 6,7-Dimethyl-8-(D-ribityl)lumazine + 2 H2O + Orthophosphate (R04457, EC 2.5.1.78). Catalysed by 6,7-dimethyl-8-ribityllumazine synthase: ribH (SAOV_1751).
Step 7: 6,7-Dimethyl-8-(D-ribityl)lumazine => Riboflavin. 2 6,7-Dimethyl-8-(D-ribityl)lumazine <=> Riboflavin + 5-Amino-6-(1-D-ribitylamino)uracil (R00066, EC 2.5.1.9). Catalysed by riboflavin synthase: ribE (SAOV_1753).
Step 8: Riboflavin => FMN. ATP + Riboflavin <=> ADP + FMN (R00549, EC 2.7.1.26). Catalysed by riboflavin kinase / FMN adenylyltransferase: ribC (SAOV_1274).
Step 9: FMN => FAD. ATP + FMN <=> Diphosphate + FAD (R00161, EC 2.7.7.2). Catalysed by riboflavin kinase / FMN adenylyltransferase: ribC.

Reaction sequence 2
Step 1: Chorismate <=> Isochorismate (R01717, EC 5.4.4.2). Catalysed by menaquinone-specific isochorismate synthase: SAOV_0988.
Step 2: Isochorismate => 2-Succinyl-5-enolpyruvyl-6-hydroxy-3-cyclohexene-1-carboxylate. Isochorismate + 2-Oxoglutarate <=> 2-Succinyl-5-enolpyruvyl-6-hydroxy-3-cyclohexene-1-carboxylate + CO2 (R08165, EC 2.2.1.9). Catalysed by 2-succinyl-5-enolpyruvyl-6-hydroxy-3-cyclohexene-1-carboxylate synthase: SAOV_0989.
Step 3: 2-Succinyl-5-enolpyruvyl-6-hydroxy-3-cyclohexene-1-carboxylate => (1R,6R)-6-Hydroxy-2-succinylcyclohexa-2,4-diene-1-carboxylate. 2-Succinyl-5-enolpyruvyl-6-hydroxy-3-cyclohexene-1-carboxylate <=> (1R,6R)-6-Hydroxy-2-succinylcyclohexa-2,4-diene-1-carboxylate + Pyruvate (R08166, EC 4.2.99.20). Catalysed by 2-succinyl-6-hydroxy-2,4-cyclohexadiene-1-carboxylate synthase: SAOV_0990.
Step 4: (1R,6R)-6-Hydroxy-2-succinylcyclohexa-2,4-diene-1-carboxylate => 2-Succinylbenzoate. 2-Succinylbenzoate + H2O <=> (1R,6R)-6-Hydroxy-2-succinylcyclohexa-2,4-diene-1-carboxylate (R04031, EC 4.2.1.113). Catalysed by o-succinylbenzoate synthase: SAOV_1776.
Step 5: 2-Succinylbenzoate => 2-Succinylbenzoyl-CoA. ATP + 2-Succinylbenzoate + CoA <=> AMP + Diphosphate + 2-Succinylbenzoyl-CoA (R04030, EC 6.2.1.26). Catalysed by o-succinylbenzoate---CoA ligase: SAOV_1777.
Step 6: 2-Succinylbenzoyl-CoA => 1,4-Dihydroxy-2-naphthoyl-CoA. 2-Succinylbenzoyl-CoA <=> 1,4-Dihydroxy-2-naphthoyl-CoA + H2O (R07263, EC 4.1.3.36). Catalysed by naphthoate synthase: SAOV_0991.
Step 7: 1,4-Dihydroxy-2-naphthoyl-CoA => 1,4-Dihydroxy-2-naphthoate. 1,4-Dihydroxy-2-naphthoyl-CoA + H2O <=> 1,4-Dihydroxy-2-naphthoate + CoA (R07262, EC 3.1.2.28). Catalysed by 1,4-dihydroxy-2-naphthoyl-CoA hydrolase: SAOV_0890.
Step 8: 1,4-Dihydroxy-2-naphthoate + all-trans-Polyprenyl diphosphate => Demethylmenaquinol. all-trans-Polyprenyl diphosphate + 1,4-Dihydroxy-2-naphthoate <=> Demethylmenaquinol + Diphosphate + CO2 (R10757, EC 2.5.1.74). Catalysed by 1,4-dihydroxy-2-naphthoate polyprenyltransferase: SAOV_0987c.
Step 9: Demethylmenaquinol => Menaquinol. Demethylmenaquinol + S-Adenosyl-L-methionine <=> Menaquinol + S-Adenosyl-L-homocysteine (R09736, EC 2.1.1.163). Catalysed by demethylmenaquinone methyltransferase / 2-methoxy-6-polyprenyl-1,4-benzoquinol methylase: SAOV_1477.

Reaction sequence 3
Step 1: L-Glutamyl-tRNA(Glu) => (S)-4-Amino-5-oxopentanoate. L-Glutamyl-tRNA(Glu) + NADPH + H+ <=> (S)-4-Amino-5-oxopentanoate + tRNA(Glu) + NADP+ (R04109, EC 1.2.1.70). Catalysed by glutamyl-tRNA reductase: hemA (SAOV_1661).
Step 2: (S)-4-Amino-5-oxopentanoate => 5-Aminolevulinate. 5-Aminolevulinate <=> (S)-4-Amino-5-oxopentanoate (R02272, EC 5.4.3.8). Catalysed by glutamate-1-semialdehyde 2,1-aminomutase: SAOV_1656, SAOV_1891.
Step 3: 5-Aminolevulinate => Porphobilinogen. 2 5-Aminolevulinate <=> Porphobilinogen + 2 H2O (R00036, EC 4.2.1.24). Catalysed by porphobilinogen synthase: hemB (SAOV_1657).
Step 4: Porphobilinogen => Hydroxymethylbilane. 4 Porphobilinogen + H2O <=> Hydroxymethylbilane + 4 Ammonia (R00084, EC 2.5.1.61). Catalysed by hydroxymethylbilane synthase: hemC (SAOV_1659).
Step 5: Hydroxymethylbilane => Uroporphyrinogen III. Hydroxymethylbilane <=> Uroporphyrinogen III + H2O (R03165, EC 4.2.1.75). Catalysed by uroporphyrinogen-III synthase: hemD (SAOV_1658).
Step 6: Uroporphyrinogen III => Coproporphyrinogen III. Uroporphyrinogen III <=> Coproporphyrinogen III + 4 CO2 (R03197, EC 4.1.1.37). Catalysed by uroporphyrinogen decarboxylase: hemE (SAOV_1829).
Step 7: Coproporphyrinogen III => Coproporphyrin III. Coproporphyrinogen III + 3 Oxygen <=> Coproporphyrin III + 3 Hydrogen peroxide (R04178, EC 1.3.3.15). Catalysed by protoporphyrinogen/coproporphyrinogen III oxidase: hemY (SAOV_1827).
Step 8: Coproporphyrin III => Fe-coproporphyrin III. Fe-coproporphyrin III + 2 H+ <=> Coproporphyrin III + Fe2+ (R11329, EC 4.99.1.9). Catalysed by protoporphyrin/coproporphyrin ferrochelatase: hemH (SAOV_1828).
Step 9: Fe-coproporphyrin III => Heme. Fe-coproporphyrin III + 2 Hydrogen peroxide <=> Heme + 2 CO2 + 4 H2O (R11522, EC 1.3.98.5). Catalysed by hydrogen peroxide-dependent heme synthase: SAOV_0621c.

Reaction sequence 4 (genes listed for only part of it)
Step 1: GTP => Formamidopyrimidine nucleoside triphosphate. GTP + H2O <=> Formamidopyrimidine nucleoside triphosphate (R00428, EC 3.5.4.16). Catalysed by GTP cyclohydrolase IB: SAOV_0601c.
Step 2: Formamidopyrimidine nucleoside triphosphate => 2,5-Diaminopyrimidine nucleoside triphosphate. Formamidopyrimidine nucleoside triphosphate + H2O <=> 2,5-Diaminopyrimidine nucleoside triphosphate + Formate (R05046, EC 3.5.4.16). Catalysed by GTP cyclohydrolase IB: SAOV_0601c.
Step 3: 2,5-Diaminopyrimidine nucleoside triphosphate <=> 2,5-Diamino-6-(5'-triphosphoryl-3',4'-trihydroxy-2'-oxopentyl)-amino-4-oxopyrimidine (R05048, EC 3.5.4.16). Catalysed by GTP cyclohydrolase IB: SAOV_0601c.
Step 4: 2,5-Diamino-6-(5'-triphosphoryl-3',4'-trihydroxy-2'-oxopentyl)-amino-4-oxopyrimidine => 7,8-Dihydroneopterin 3'-triphosphate. 7,8-Dihydroneopterin 3'-triphosphate + H2O <=> 2,5-Diamino-6-(5'-triphosphoryl-3',4'-trihydroxy-2'-oxopentyl)-amino-4-oxopyrimidine (R04639, EC 3.5.4.16). Catalysed by GTP cyclohydrolase IB: SAOV_0601c.
Step 5: 7,8-Dihydroneopterin 3'-triphosphate => Dihydroneopterin phosphate. Reaction R04638. No gene is listed for this step.
Step 6: Dihydroneopterin phosphate => 7,8-Dihydroneopterin. Reaction R04621. No gene is listed for this step.
Alternative to steps 5-6: 7,8-Dihydroneopterin 3'-triphosphate => 7,8-Dihydroneopterin. 7,8-Dihydroneopterin 3'-triphosphate + 3 H2O <=> 7,8-Dihydroneopterin + 3 Orthophosphate (R04620, EC 3.1.3.1). Catalysed by alkaline phosphatase: SAOV_2675.
Step 7: 7,8-Dihydroneopterin => 6-(Hydroxymethyl)-7,8-dihydropterin. 7,8-Dihydroneopterin <=> Glycolaldehyde + 6-(Hydroxymethyl)-7,8-dihydropterin (R03504, EC 4.1.2.25). Catalysed by 7,8-dihydroneopterin aldolase/epimerase/oxygenase: folB (SAOV_0537).
Step 8: 6-(Hydroxymethyl)-7,8-dihydropterin => 6-Hydroxymethyl-7,8-dihydropterin diphosphate. ATP + 6-(Hydroxymethyl)-7,8-dihydropterin <=> AMP + 6-Hydroxymethyl-7,8-dihydropterin diphosphate (R03503, EC 2.7.6.3). Catalysed by 2-amino-4-hydroxy-6-hydroxymethyldihydropteridine diphosphokinase: folK (SAOV_0538).
Step 9: From the product of step 7: 6-(Hydroxymethyl)-7,8-dihydropterin => Dihydropteroate. 6-(Hydroxymethyl)-7,8-dihydropterin + 4-Aminobenzoate <=> Dihydropteroate + H2O (R03066, EC 2.5.1.15). Catalysed by dihydropteroate synthase: folP (SAOV_0536).
Step 10: From the product of step 8: 6-Hydroxymethyl-7,8-dihydropterin diphosphate => Dihydropteroate. 6-Hydroxymethyl-7,8-dihydropterin diphosphate + 4-Aminobenzoate <=> Diphosphate + Dihydropteroate (R03067, EC 2.5.1.15). Catalysed by dihydropteroate synthase: folP.
Step 11: Dihydropteroate => Dihydrofolate. ATP + Dihydropteroate + L-Glutamate <=> ADP + Orthophosphate + Dihydrofolate (R02237, EC 6.3.2.12, 6.3.2.17). Catalysed by dihydrofolate synthase / folylpolyglutamate synthase: folC (SAOV_1651).
Step 12: Dihydrofolate <=> Tetrahydrofolate. Tetrahydrofolate + NAD+ <=> Dihydrofolate + NADH + H+ (R00936, EC 1.5.1.3). Catalysed by dihydrofolate reductase: SAOV_1435c. Alternatively: Tetrahydrofolate + NADP+ <=> Dihydrofolate + NADPH + H+ (R00939, EC 1.5.1.3). Catalysed by dihydrofolate reductase: SAOV_1435c.

Reaction sequence 5
Step 1: UMP <=> UDP. ATP + UMP <=> ADP + UDP (R00158, EC 2.7.4.22). Catalysed by uridylate kinase: SAOV_1260.
Step 2: UDP <=> UTP. ATP + UDP <=> ADP + UTP (R00156, EC 2.7.4.6). Catalysed by nucleoside-diphosphate kinase: SAOV_1475.
Step 3: UTP => CTP. ATP + UTP + Ammonia <=> ADP + Orthophosphate + CTP (R00571, EC 6.3.4.2). Catalysed by CTP synthase: pyrG (SAOV_2168c). Alternatively: ATP + UTP + L-Glutamine + H2O <=> ADP + Orthophosphate + CTP + L-Glutamate (R00573, EC 6.3.4.2). Catalysed by CTP synthase: pyrG.
Step 4: CTP <=> CDP. ATP + CDP <=> ADP + CTP (R00570, EC 2.7.4.6). Catalysed by nucleoside-diphosphate kinase: SAOV_1475.

Reaction sequence 6
Step 1: L-Valine <=> 3-Methyl-2-oxobutanoic acid. L-Valine + 2-Oxoglutarate <=> 3-Methyl-2-oxobutanoic acid + L-Glutamate (R01214, EC 2.6.1.42). Catalysed by branched-chain amino acid aminotransferase: ilvE (SAOV_0589).
Step 2: 3-Methyl-2-oxobutanoic acid => 2-Dehydropantoate. 5,10-Methylenetetrahydrofolate + 3-Methyl-2-oxobutanoic acid + H2O <=> Tetrahydrofolate + 2-Dehydropantoate (R01226, EC 2.1.2.11). Catalysed by 3-methyl-2-oxobutanoate hydroxymethyltransferase: SAOV_2643c.
Step 3: 2-Dehydropantoate => (R)-Pantoate. (R)-Pantoate + NADP+ <=> 2-Dehydropantoate + NADPH + H+ (R02472, EC 1.1.1.169). Catalysed by 2-dehydropantoate 2-reductase: SAOV_2493c, SAOV_2644.
Step 4: New starting compound: L-Aspartate => beta-Alanine. L-Aspartate <=> beta-Alanine + CO2 (R00489, EC 4.1.1.11). Catalysed by aspartate 1-decarboxylase: SAOV_2641c.
Step 5: (R)-Pantoate + beta-Alanine => Pantothenate. ATP + (R)-Pantoate + beta-Alanine <=> AMP + Diphosphate + Pantothenate (R02473, EC 6.3.2.1). Catalysed by pantoate--beta-alanine ligase: SAOV_2642c.

Reaction sequence 7
Step 1: Pantothenate => D-4'-Phosphopantothenate. ATP + Pantothenate <=> ADP + D-4'-Phosphopantothenate (R03018, EC 2.7.1.33). Catalysed by type II pantothenate kinase: SAOV_2171.
Step 2: D-4'-Phosphopantothenate => (R)-4'-Phosphopantothenoyl-L-cysteine. CTP + D-4'-Phosphopantothenate + L-Cysteine <=> CMP + Diphosphate + (R)-4'-Phosphopantothenoyl-L-cysteine (R04231, EC 6.3.2.5). Catalysed by phosphopantothenoylcysteine decarboxylase / phosphopantothenate---cysteine ligase: SAOV_1214.
Step 3: (R)-4'-Phosphopantothenoyl-L-cysteine => Pantetheine 4'-phosphate. (R)-4'-Phosphopantothenoyl-L-cysteine <=> Pantetheine 4'-phosphate + CO2 (R03269, EC 4.1.1.36). Catalysed by phosphopantothenoylcysteine decarboxylase / phosphopantothenate---cysteine ligase: SAOV_1214.
Step 4: Pantetheine 4'-phosphate => Dephospho-CoA. ATP + Pantetheine 4'-phosphate <=> Diphosphate + Dephospho-CoA (R03035, EC 2.7.7.3). Catalysed by pantetheine-phosphate adenylyltransferase: SAOV_1066.
Step 5: Dephospho-CoA => CoA. ATP + Dephospho-CoA <=> ADP + CoA (R00130, EC 2.7.1.24). Catalysed by dephospho-CoA kinase: coaE (SAOV_1676).

Reaction sequence 8
Step 1: Pimeloyl-[acyl-carrier protein] => 8-Amino-7-oxononanoate. Pimeloyl-[acyl-carrier protein] + L-Alanine <=> 8-Amino-7-oxononanoate + Acyl-carrier protein + CO2 (R10124, EC 2.3.1.47). Catalysed by 8-amino-7-oxononanoate synthase: SAOV_2473c.
Step 2: New starting compound: Pimeloyl-CoA => 8-Amino-7-oxononanoate. Pimeloyl-CoA + L-Alanine <=> 8-Amino-7-oxononanoate + CoA + CO2 (R03210, EC 2.3.1.47). Catalysed by 8-amino-7-oxononanoate synthase: SAOV_2473c.
Step 3: 8-Amino-7-oxononanoate => 7,8-Diaminononanoate. S-Adenosyl-L-methionine + 8-Amino-7-oxononanoate <=> S-Adenosyl-4-methylthio-2-oxobutanoate + 7,8-Diaminononanoate (R03231, EC 2.6.1.62). Catalysed by adenosylmethionine---8-amino-7-oxononanoate aminotransferase: SAOV_2475c.
Step 4: 7,8-Diaminononanoate => Dethiobiotin. ATP + 7,8-Diaminononanoate + CO2 <=> ADP + Orthophosphate + Dethiobiotin (R03182, EC 6.3.3.3). Catalysed by dethiobiotin synthetase: SAOV_2476c.
Step 5: Dethiobiotin => Biotin. Dethiobiotin + Sulfur donor + 2 S-Adenosyl-L-methionine + 2 e- + 2 H+ <=> Biotin + 2 L-Methionine + 2 5'-Deoxyadenosine (R01078, EC 2.8.1.6). Catalysed by biotin synthase: SAOV_2474c.

Reaction sequence 9
Step 1: GTP => (8S)-3',8-Cyclo-7,8-dihydroguanosine 5'-triphosphate. GTP + S-Adenosyl-L-methionine + Reduced acceptor <=> (8S)-3',8-Cyclo-7,8-dihydroguanosine 5'-triphosphate + 5'-Deoxyadenosine + L-Methionine + Acceptor (R09394, EC 4.1.99.22). Catalysed by GTP 3',8-cyclase: SAOV_2307c.
Step 2: (8S)-3',8-Cyclo-7,8-dihydroguanosine 5'-triphosphate => Precursor Z. (8S)-3',8-Cyclo-7,8-dihydroguanosine 5'-triphosphate + H2O <=> Precursor Z + Diphosphate (R11372, EC 4.6.1.17). Catalysed by cyclic pyranopterin monophosphate synthase: SAOV_2313.
Step 3: Precursor Z => Molybdopterin. Precursor Z + 2 Thiocarboxy-[sulfur-carrier protein] <=> Molybdopterin + 2 Sulfur-carrier protein (R09395, EC 2.8.1.12). Catalysed by molybdopterin synthase catalytic subunit: SAOV_2310c.
Step 4: Molybdopterin => Adenylated molybdopterin. ATP + Molybdopterin <=> Diphosphate + Adenylated molybdopterin (R09726, EC 2.7.7.75). Catalysed by molybdopterin adenylyltransferase: SAOV_2314c.
Step 5: Adenylated molybdopterin => Molybdoenzyme molybdenum cofactor. Adenylated molybdopterin + Molybdate <=> Molybdoenzyme molybdenum cofactor + AMP + H2O (R09735, EC 2.10.1.1). Catalysed by molybdopterin molybdotransferase: SAOV_2312c.

Reaction sequence 10
Step 1: IMP => N6-(1,2-Dicarboxyethyl)-AMP. GTP + IMP + L-Aspartate <=> GDP + Orthophosphate + N6-(1,2-Dicarboxyethyl)-AMP (R01135, EC 6.3.4.4). Catalysed by adenylosuccinate synthase: purA (SAOV_0017).
Step 2: N6-(1,2-Dicarboxyethyl)-AMP => AMP. N6-(1,2-Dicarboxyethyl)-AMP <=> Fumarate + AMP (R01083, EC 4.3.2.2). Catalysed by adenylosuccinate lyase: purB (SAOV_2010).
Step 3: AMP => ADP. ATP + AMP <=> 2 ADP (R00127, EC 2.7.4.3). Catalysed by adenylate kinase: SAOV_2266c.
Step 4: ADP => ATP. ATP + NDP <=> ADP + Nucleoside triphosphate (R00331, EC 2.7.4.6). Catalysed by nucleoside-diphosphate kinase: SAOV_1475.

Reaction sequence 11
Step 1: Tetrahydrofolate => 5,10-Methylenetetrahydrofolate. 5,10-Methylenetetrahydrofolate + Glycine + H2O <=> Tetrahydrofolate + L-Serine (R00945, EC 2.1.2.1). Catalysed by glycine hydroxymethyltransferase: SAOV_2154c.
Step 2: 5,10-Methylenetetrahydrofolate <=> 5,10-Methenyltetrahydrofolate. 5,10-Methylenetetrahydrofolate + NADP+ <=> 5,10-Methenyltetrahydrofolate + NADPH (R01220, EC 1.5.1.5). Catalysed by methylenetetrahydrofolate dehydrogenase (NADP+) / methenyltetrahydrofolate cyclohydrolase: SAOV_1009c.
Step 3: 5,10-Methenyltetrahydrofolate <=> 10-Formyltetrahydrofolate. 5,10-Methenyltetrahydrofolate + H2O <=> 10-Formyltetrahydrofolate + H+ (R01655, EC 3.5.4.9). Catalysed by methylenetetrahydrofolate dehydrogenase (NADP+) / methenyltetrahydrofolate cyclohydrolase: SAOV_1009c.
Step 4: 10-Formyltetrahydrofolate => Tetrahydrofolate. Tetrahydrofolate + Formate + ATP <=> ADP + Orthophosphate + 10-Formyltetrahydrofolate (R00943, EC 6.3.4.3). Catalysed by formate--tetrahydrofolate ligase: SAOV_1718.

Reaction sequence 12
Step 1: Octanoyl-[acp] => [Glycine cleavage system H]-N6-octanoyl-L-lysine. Octanoyl-[acp] + Glycine cleavage system H <=> [Glycine cleavage system H]-N6-octanoyl-L-lysine + Acyl-carrier protein (R12428, EC 2.3.1.181). Catalysed by lipoyl(octanoyl) transferase: SAOV_1533.
Step 2: [Glycine cleavage system H]-N6-octanoyl-L-lysine => Dihydrolipoylprotein. [Glycine cleavage system H]-N6-octanoyl-L-lysine + [Fe-S] cluster scaffold protein carrying a [4Fe-4S]2+ cluster + 2 S-Adenosyl-L-methionine + 2 Reduced [2Fe-2S] ferredoxin + 8 H+ <=> Dihydrolipoylprotein + [Fe-S] cluster scaffold protein + 2 Hydrogen sulfide + 4 Fe2+ + 2 L-Methionine + 2 5'-Deoxyadenosine + 2 Oxidized [2Fe-2S] ferredoxin (R12424, EC 2.8.1.8). Catalysed by lipoyl synthase: SAOV_0871.
Step 3: Dihydrolipoylprotein => Enzyme N6-(dihydrolipoyl)lysine. Dihydrolipoylprotein + Lipoyl-carrier protein E2 <=> Glycine cleavage system H + Enzyme N6-(dihydrolipoyl)lysine (R12432, EC 2.3.1.204). Catalysed by lipoyl-[GcvH]:protein N-lipoyltransferase: SAOV_0623.

Reaction sequence 13 (genes listed for only part of it)
Step 1: L-Glutamate => L-Glutamyl-tRNA(Glu). tRNA(Glu) + L-Glutamate + ATP <=> L-Glutamyl-tRNA(Glu) + Diphosphate + AMP (R05578, EC 6.1.1.24). Catalysed by nondiscriminating glutamyl-tRNA synthetase: gltS (SAOV_0563).
Step 2: L-Glutamyl-tRNA(Glu) => (S)-4-Amino-5-oxopentanoate. Reaction R04109 (hemA), as in step 1 of reaction sequence 3.
Step 3: (S)-4-Amino-5-oxopentanoate => 5-Aminolevulinate. Reaction R02272 (SAOV_1656, SAOV_1891), as in step 2 of reaction sequence 3.
Step 4: 5-Aminolevulinate => Porphobilinogen. Reaction R00036 (hemB), as in step 3 of reaction sequence 3.
Step 5: Porphobilinogen => Hydroxymethylbilane. Reaction R00084 (hemC), as in step 4 of reaction sequence 3.
Step 6: Hydroxymethylbilane => Uroporphyrinogen III. Reaction R03165 (hemD), as in step 5 of reaction sequence 3.
Step 7: Uroporphyrinogen III => Coproporphyrinogen III. Reaction R03197 (hemE), as in step 6 of reaction sequence 3.
Step 8: Coproporphyrinogen III => Protoporphyrinogen IX. Reaction R03220 or R06895. No gene is listed for this step.
Step 9: Protoporphyrinogen IX => Protoporphyrin. Protoporphyrinogen IX + 3 Oxygen <=> Protoporphyrin + 3 Hydrogen peroxide (R03222, EC 1.3.3.4). Catalysed by protoporphyrinogen/coproporphyrinogen III oxidase: hemY.
Step 10: Protoporphyrin => Heme. Protoporphyrin + Fe2+ <=> Heme + 2 H+ (R00310, EC 4.98.1.1). Catalysed by protoporphyrin/coproporphyrin ferrochelatase: hemH.

Reaction sequence 14 (genes listed for only part of it)
Step 1: Malonyl-[acyl-carrier protein] => Malonyl-[acp] methyl ester. Reaction R09543. No gene is listed for this step.
Step 2: Malonyl-[acp] methyl ester => 3-Ketoglutaryl-[acp] methyl ester. Malonyl-[acp] methyl ester + Malonyl-[acyl-carrier protein] <=> 3-Ketoglutaryl-[acp] methyl ester + CO2 + Acyl-carrier protein (R10115, EC 2.3.1.179). Catalysed by 3-oxoacyl-[acyl-carrier-protein] synthase II: SAOV_0930.
Step 3: 3-Ketoglutaryl-[acp] methyl ester => 3-Hydroxyglutaryl-[acp] methyl ester. 3-Ketoglutaryl-[acp] methyl ester + NADPH + H+ <=> 3-Hydroxyglutaryl-[acp] methyl ester + NADP+ (R10116, EC 1.1.1.100). Catalysed by 3-oxoacyl-[acyl-carrier protein] reductase: SAOV_1234, SAOV_1282.
Step 4: 3-Hydroxyglutaryl-[acp] methyl ester => Enoylglutaryl-[acp] methyl ester. 3-Hydroxyglutaryl-[acp] methyl ester <=> Enoylglutaryl-[acp] methyl ester + H2O (R10117, EC 4.2.1.59). Catalysed by 3-hydroxyacyl-[acyl-carrier-protein] dehydratase: SAOV_2140c.
Step 5: Enoylglutaryl-[acp] methyl ester => Glutaryl-[acp] methyl ester. Enoylglutaryl-[acp] methyl ester + NADPH + H+ <=> Glutaryl-[acp] methyl ester + NADP+ (R10118, EC 1.3.1.10). Catalysed by enoyl-[acyl-carrier protein] reductase I: SAOV_0956.
Step 6: Glutaryl-[acp] methyl ester => 3-Ketopimeloyl-[acp] methyl ester. Glutaryl-[acp] methyl ester + Malonyl-[acyl-carrier protein] <=> 3-Ketopimeloyl-[acp] methyl ester + CO2 + Acyl-carrier protein (R10119, EC 2.3.1.179). Catalysed by 3-oxoacyl-[acyl-carrier-protein] synthase II: SAOV_0930.
Step 7: 3-Ketopimeloyl-[acp] methyl ester => 3-Hydroxypimeloyl-[acp] methyl ester. 3-Ketopimeloyl-[acp] methyl ester + NADPH + H+ <=> 3-Hydroxypimeloyl-[acp] methyl ester + NADP+ (R10120, EC 1.1.1.100). Catalysed by 3-oxoacyl-[acyl-carrier protein] reductase: SAOV_1234, SAOV_1282.
Step 8: 3-Hydroxypimeloyl-[acp] methyl ester => Enoylpimeloyl-[acp] methyl ester. 3-Hydroxypimeloyl-[acp] methyl ester <=> Enoylpimeloyl-[acp] methyl ester + H2O (R10121, EC 4.2.1.59). Catalysed by 3-hydroxyacyl-[acyl-carrier-protein] dehydratase: SAOV_2140c.
Step 9: Enoylpimeloyl-[acp] methyl ester => Pimeloyl-[acyl-carrier protein] methyl ester. Enoylpimeloyl-[acp] methyl ester + NADPH + H+ <=> Pimeloyl-[acyl-carrier protein] methyl ester + NADP+ (R10122, EC 1.3.1.10). Catalysed by enoyl-[acyl-carrier protein] reductase I: SAOV_0956.
Step 10: Pimeloyl-[acyl-carrier protein] methyl ester => Pimeloyl-[acyl-carrier protein]. Reaction R09725. No gene is listed for this step.

Reaction sequence 15 (genes listed for only part of it)
Step 1: L-Glutamyl-tRNA(Glu) => (S)-4-Amino-5-oxopentanoate. Reaction R04109 (hemA), as in step 1 of reaction sequence 3.
Step 2: (S)-4-Amino-5-oxopentanoate => 5-Aminolevulinate. Reaction R02272 (SAOV_1656, SAOV_1891), as in step 2 of reaction sequence 3.
Step 3: 5-Aminolevulinate => Porphobilinogen. Reaction R00036 (hemB), as in step 3 of reaction sequence 3.
Step 4: Porphobilinogen => Hydroxymethylbilane. Reaction R00084 (hemC), as in step 4 of reaction sequence 3.
Step 5: Hydroxymethylbilane => Uroporphyrinogen III. Reaction R03165 (hemD), as in step 5 of reaction sequence 3.
Step 6: Uroporphyrinogen III => Precorrin 2. 2 S-Adenosyl-L-methionine + Uroporphyrinogen III <=> 2 S-Adenosyl-L-homocysteine + Precorrin 2 (R03194, EC 2.1.1.107). Catalysed by uroporphyrin-III C-methyltransferase: SAOV_2444c.
Step 7: Precorrin 2 => Sirohydrochlorin. Precorrin 2 + NAD+ <=> Sirohydrochlorin + NADH + H+ (R03947, EC 1.3.1.76). Catalysed by precorrin-2 dehydrogenase: SAOV_2665c.
Step 8: Sirohydrochlorin => Siroheme. Reaction R02864. No gene is listed for this step.

Reaction sequence 16
Step 1: L-Glutamine => Carbamoyl phosphate. 2 ATP + L-Glutamine + HCO3- + H2O <=> 2 ADP + Orthophosphate + L-Glutamate + Carbamoyl phosphate (R00575, EC 6.3.5.5). Catalysed by carbamoyl-phosphate synthase large subunit: SAOV_1206; carbamoyl-phosphate synthase small subunit: SAOV_1205.
Step 2: Carbamoyl phosphate => N-Carbamoyl-L-aspartate. Carbamoyl phosphate + L-Aspartate <=> Orthophosphate + N-Carbamoyl-L-aspartate (R01397, EC 2.1.3.2). Catalysed by aspartate carbamoyltransferase catalytic subunit: SAOV_1203.
Step 3: N-Carbamoyl-L-aspartate => (S)-Dihydroorotate. (S)-Dihydroorotate + H2O <=> N-Carbamoyl-L-aspartate (R01993, EC 3.5.2.3). Catalysed by dihydroorotase: SAOV_1204.
Step 4: (S)-Dihydroorotate => Orotate. (S)-Dihydroorotate + Fumarate <=> Orotate + Succinate (R01867, EC 1.3.98.1). Catalysed by dihydroorotate dehydrogenase (fumarate): SAOV_2634.
Step 5: Orotate + 5-Phospho-alpha-D-ribose 1-diphosphate => Orotidine 5'-phosphate. Orotidine 5'-phosphate + Diphosphate <=> Orotate + 5-Phospho-alpha-D-ribose 1-diphosphate (R01870, EC 2.4.2.10). Catalysed by orotate phosphoribosyltransferase: SAOV_1208.
Step 6: Orotidine 5'-phosphate => UMP. Orotidine 5'-phosphate <=> UMP + CO2 (R00965, EC 4.1.1.23). Catalysed by orotidine-5'-phosphate decarboxylase: SAOV_1207.

Further reactions
Adenylyl-[sulfur-carrier protein] => Thiocarboxy-[sulfur-carrier protein]. [Enzyme]-S-sulfanylcysteine + Adenylyl-[sulfur-carrier protein] + Reduced acceptor <=> AMP + Thiocarboxy-[sulfur-carrier protein] + [Enzyme]-cysteine + Acceptor (R07461, EC 2.8.1.4). Catalysed by tRNA uracil 4-sulfurtransferase: SAOV_1702.
4-Amino-2-methyl-5-(phosphooxymethyl)pyrimidine => 4-Amino-5-hydroxymethyl-2-methylpyrimidine diphosphate. ATP + 4-Amino-2-methyl-5-(phosphooxymethyl)pyrimidine <=> ADP + 4-Amino-5-hydroxymethyl-2-methylpyrimidine diphosphate (R04509, EC 2.7.4.7). Catalysed by hydroxymethylpyrimidine/phosphomethylpyrimidine kinase: thiD2 (SAOV_2134c).
4-Amino-5-hydroxymethyl-2-methylpyrimidine diphosphate + 2-(2-Carboxy-4-methylthiazol-5-yl)ethyl phosphate => Thiamin monophosphate. 4-Amino-5-hydroxymethyl-2-methylpyrimidine diphosphate + 2-(2-Carboxy-4-methylthiazol-5-yl)ethyl phosphate <=> Thiamin monophosphate + Diphosphate + CO2 (R10712, EC 2.5.1.3). Catalysed by thiamine-phosphate pyrophosphorylase: SAOV_2132c.
2-Methoxy-6-all-trans-polyprenyl-1,4-benzoquinol => 5-Methoxy-2-methyl-3-(all-trans-polyprenyl)benzene-1,4-diol. S-Adenosyl-L-methionine + 2-Methoxy-6-all-trans-polyprenyl-1,4-benzoquinol <=> S-Adenosyl-L-homocysteine + 5-Methoxy-2-methyl-3-(all-trans-polyprenyl)benzene-1,4-diol (R09737, EC 2.1.1.201). Catalysed by demethylmenaquinone methyltransferase / 2-methoxy-6-polyprenyl-1,4-benzoquinol methylase: SAOV_1477.
Nicotinate D-ribonucleotide => Deamino-NAD+. ATP + Nicotinate D-ribonucleotide <=> Diphosphate + Deamino-NAD+ (R03005, EC 2.7.7.18). Catalysed by nicotinate-nucleotide adenylyltransferase: SAOV_1593.
Deamino-NAD+ => NAD+. ATP + Deamino-NAD+ + Ammonia <=> AMP + Diphosphate + NAD+ (R00189, EC 6.3.1.5). Catalysed by NAD+ synthase: SAOV_2015.
D-Fructose 6-phosphate => D-Mannose 6-phosphate. D-Mannose 6-phosphate <=> D-Fructose 6-phosphate (R00772, EC 5.3.1.8). Catalysed by mannose-6-phosphate isomerase: SAOV_2691.
Glycine => 5-Aminolevulinate. Succinyl-CoA + Glycine <=> 5-Aminolevulinate + CoA + CO2 (R00830, EC 2.3.1.37). Catalysed by 5-aminolevulinate synthase: SAOV_2045.
D-Glucose 1-phosphate => UDP-glucose. UTP + D-Glucose 1-phosphate <=> Diphosphate + UDP-glucose (R00289, EC 2.7.7.9). Catalysed by UTP--glucose-1-phosphate uridylyltransferase: SAOV_2541c.
Thiamin monophosphate => Thiamine. Thiamin monophosphate + H2O <=> Thiamine + Orthophosphate (R02135, EC 3.1.3.1). Catalysed by alkaline phosphatase: SAOV_2675.
Thiamine => Thiamin diphosphate. ATP + Thiamine <=> AMP + Thiamin diphosphate (R00619, EC 2.7.6.2). Catalysed by thiamine pyrophosphokinase: SAOV_1226.
Pimelate => Pimeloyl-CoA. ATP + Pimelate + CoA <=> AMP + Diphosphate + Pimeloyl-CoA (R03209, EC 6.2.1.14). Catalysed by 6-carboxyhexanoate--CoA ligase: SAOV_2472c.
3-Aminopropanal => beta-Alanine. 3-Aminopropanal + NAD+ + H2O <=> beta-Alanine + NADH + H+ (R00904, EC 1.2.1.3). Catalysed by aldehyde dehydrogenase (NAD+): aldA1 (SAOV_0114), SAOV_2163c.
8-Amino-7-(carboxyamino)nonanoate => Dethiobiotin. 8-Amino-7-(carboxyamino)nonanoate + ATP <=> Dethiobiotin + ADP + Orthophosphate (R12934, EC 6.3.3.3). Catalysed by dethiobiotin synthetase: SAOV_2476c.
[Lipoyl-carrier protein E2]-N6-octanoyl-L-lysine => Enzyme N6-(dihydrolipoyl)lysine. [Lipoyl-carrier protein E2]-N6-octanoyl-L-lysine + [Fe-S] cluster scaffold protein carrying a [4Fe-4S]2+ cluster + 2 S-Adenosyl-L-methionine + 2 Reduced [2Fe-2S] ferredoxin + 8 H+ <=> Enzyme N6-(dihydrolipoyl)lysine + [Fe-S] cluster scaffold protein + 2 Hydrogen sulfide + 4 Fe2+ + 2 L-Methionine + 2 5'-Deoxyadenosine + 2 Oxidized [2Fe-2S] ferredoxin (R12423, EC 2.8.1.8). Catalysed by lipoyl synthase: SAOV_0871.
D-Ribose 5-phosphate + D-Glyceraldehyde 3-phosphate + L-Glutamine => Pyridoxal phosphate. D-Ribose 5-phosphate + D-Glyceraldehyde 3-phosphate + L-Glutamine <=> Pyridoxal phosphate + L-Glutamate + 3 H2O + Orthophosphate (R10089, EC 4.3.3.6). Catalysed by pyridoxal 5'-phosphate synthase pdxS subunit: SAOV_0554; pyridoxal 5'-phosphate synthase pdxT subunit: SAOV_0555.
Chorismate => 4-Amino-4-deoxychorismate. Chorismate + L-Glutamine <=> 4-Amino-4-deoxychorismate + L-Glutamate (R01716, EC 2.6.1.85). Catalysed by para-aminobenzoate synthetase component II: SAOV_0747; para-aminobenzoate synthetase component I: SAOV_0748.
4-Amino-4-deoxychorismate => 4-Aminobenzoate. 4-Amino-4-deoxychorismate <=> 4-Aminobenzoate + Pyruvate (R05553, EC 4.1.3.38). Catalysed by 4-amino-4-deoxychorismate lyase: SAOV_0749.
Heme => Heme O. Heme + H2O + trans,trans-Farnesyl diphosphate <=> Heme O + Diphosphate (R07411, EC 2.5.1.141). Catalysed by heme o synthase: SAOV_1058.
Heme O => Heme A. Heme O + H2O + 2 Acceptor <=> Heme A + 2 Reduced acceptor (R07412, EC 1.17.99.9). Catalysed by heme a synthase: SAOV_1057c.
GTP => 7,8-Dihydroneopterin 3'-triphosphate. GTP + H2O <=> 7,8-Dihydroneopterin 3'-triphosphate + Formate (R00424, EC 3.5.4.16). Catalysed by GTP cyclohydrolase IB: SAOV_0601c.
7,8-Dihydroneopterin 3'-triphosphate => 6-Pyruvoyltetrahydropterin. 7,8-Dihydroneopterin 3'-triphosphate <=> 6-Pyruvoyltetrahydropterin + Triphosphate (R04286, EC 4.2.3.12). Catalysed by 6-pyruvoyltetrahydropterin/6-carboxytetrahydropterin synthase: SAOV_0745c.
4-Methyl-5-(2-phosphooxyethyl)thiazole + 4-Amino-5-hydroxymethyl-2-methylpyrimidine diphosphate => Thiamin monophosphate. 4-Amino-5-hydroxymethyl-2-methylpyrimidine diphosphate + 4-Methyl-5-(2-phosphooxyethyl)thiazole <=> Diphosphate + Thiamin monophosphate (R03223, EC 2.5.1.3). Catalysed by thiamine-phosphate pyrophosphorylase: SAOV_2132c.
NAD+ => NADP+. ATP + NAD+ <=> ADP + NADP+ (R00104, EC 2.7.1.23). Catalysed by NAD+ kinase: SAOV_0952.
Dihydrofolate <=> Folate. Dihydrofolate + NAD+ <=> Folate + NADH + H+ (R02235, EC 1.5.1.3). Catalysed by dihydrofolate reductase: SAOV_1435c.
Folate => Tetrahydrofolate. Tetrahydrofolate + 2 NAD+ <=> Folate + 2 NADH + 2 H+ (R00937, EC 1.5.1.3). Catalysed by dihydrofolate reductase: SAOV_1435c.
Tetrahydrofolate <=> THF-L-glutamate. ATP + Tetrahydrofolate + L-Glutamate <=> ADP + Orthophosphate + THF-L-glutamate (R00942, EC 6.3.2.17). Catalysed by dihydrofolate synthase / folylpolyglutamate synthase: folC.
Folate => Tetrahydrofolate. Tetrahydrofolate + 2 NADP+ <=> Folate + 2 NADPH + 2 H+ (R00940, EC 1.5.1.3). Catalysed by dihydrofolate reductase: SAOV_1435c.
Dihydrofolate <=> Folate. Dihydrofolate + NADP+ <=> Folate + NADPH + H+ (R02236, EC 1.5.1.3). Catalysed by dihydrofolate reductase: SAOV_1435c.
Thiamine => 5-(2-Hydroxyethyl)-4-methylthiazole + 4-Amino-5-hydroxymethyl-2-methylpyrimidine. Thiamine + H2O <=> 4-Amino-5-hydroxymethyl-2-methylpyrimidine + 5-(2-Hydroxyethyl)-4-methylthiazole + H+ (R02133, EC 3.5.99.2). Catalysed by thiaminase (transcriptional activator TenA): tenA (SAOV_2135c).
4-Amino-5-hydroxymethyl-2-methylpyrimidine => 4-Amino-2-methyl-5-(phosphooxymethyl)pyrimidine. ATP + 4-Amino-5-hydroxymethyl-2-methylpyrimidine <=> ADP + 4-Amino-2-methyl-5-(phosphooxymethyl)pyrimidine (R03471, EC 2.7.1.49). Catalysed by hydroxymethylpyrimidine/phosphomethylpyrimidine kinase: thiD2.
5-(2-Hydroxyethyl)-4-methylthiazole => 4-Methyl-5-(2-phosphooxyethyl)thiazole. ATP + 5-(2-Hydroxyethyl)-4-methylthiazole <=> ADP + 4-Methyl-5-(2-phosphooxyethyl)thiazole (R04448, EC 2.7.1.50). Catalysed by hydroxyethylthiazole kinase: SAOV_2133c.
Enzyme N6-(dihydrolipoyl)lysine <=> Enzyme N6-(lipoyl)lysine. Enzyme N6-(dihydrolipoyl)lysine + NAD+ <=> Enzyme N6-(lipoyl)lysine + NADH + H+ (R07618, EC 1.8.1.4). Catalysed by dihydrolipoyl dehydrogenase: SAOV_1040, lpdA (SAOV_1519).
Pyridoxal <=> Pyridoxal phosphate. ATP + Pyridoxal <=> ADP + Pyridoxal phosphate (R00174, EC 2.7.1.35). Catalysed by pyridoxine kinase: thiD1 (SAOV_0614c).
L-Methionine => S-Adenosyl-L-methionine. Orthophosphate + Diphosphate + S-Adenosyl-L-methionine <=> ATP + L-Methionine + H2O (R00177, EC 2.5.1.6). Catalysed by S-adenosylmethionine synthetase: SAOV_1771.
Nicotinate => Nicotinate D-ribonucleotide. Nicotinate D-ribonucleotide + Diphosphate + ADP + Orthophosphate <=> Nicotinate + 5-Phospho-alpha-D-ribose 1-diphosphate + ATP + H2O + H+ (R01724, EC 6.3.4.21). Catalysed by nicotinate phosphoribosyltransferase: SAOV_2016.
Pyridoxine <=> Pyridoxine phosphate. ATP + Pyridoxine <=> ADP + Pyridoxine phosphate (R01909, EC 2.7.1.35). Catalysed by pyridoxine kinase: thiD1.
L-Cysteine => [Enzyme]-S-sulfanylcysteine. [Enzyme]-cysteine + L-Cysteine <=> [Enzyme]-S-sulfanylcysteine + L-Alanine (R07460, EC 2.8.1.7). Catalysed by cysteine desulfurase: SAOV_1620, SAOV_1703.
Octanoic acid => [Lipoyl-carrier protein E2]-N6-octanoyl-L-lysine. ATP + Octanoic acid + Lipoyl-carrier protein E2 <=> [Lipoyl-carrier protein E2]-N6-octanoyl-L-lysine + AMP + Diphosphate (R12429, EC 6.3.1.20). Catalysed by lipoate---protein ligase: SAOV_0353, SAOV_0973c.
7,8-Dihydrobiopterin => Tetrahydrobiopterin. Tetrahydrobiopterin + NADP+ <=> 7,8-Dihydrobiopterin + NADPH + H+ (R11765, EC 1.5.1.3). Catalysed by dihydrofolate reductase: SAOV_1435c.
THF-polyglutamate <=> THF-polyglutamate. ATP + THF-polyglutamate(n) + L-Glutamate <=> ADP + Orthophosphate + THF-polyglutamate(n+1) (R04241, EC 6.3.2.17). Catalysed by dihydrofolate synthase / folylpolyglutamate synthase: folC.

This pathway is Biosynthesis of cofactors - Staphylococcus aureus subsp. aureus ED133.
KEGG pathway sue01240
Class: Pathway map

Modules complete in this genome
Riboflavin biosynthesis, plants and bacteria, GTP => riboflavin/FMN/FAD (M00125)
Tetrahydrofolate biosynthesis, GTP => THF (M00126)
Adenine ribonucleotide biosynthesis, IMP => ADP,ATP (M00049)
Pyrimidine ribonucleotide biosynthesis, UMP => UDP/UTP,CDP/CTP (M00052)
C1-unit interconversion, prokaryotes (M00140)
Menaquinone biosynthesis, chorismate (+ polyprenyl-PP) => menaquinol (M00116)
Pantothenate biosynthesis, valine/L-aspartate => pantothenate (M00119)
Coenzyme A biosynthesis, pantothenate => CoA (M00120)
Biotin biosynthesis, pimeloyl-ACP/CoA => biotin (M00123)
Biotin biosynthesis, BioW pathway, pimelate => pimeloyl-CoA => biotin (M00577)
Lipoic acid biosynthesis, animals and bacteria, octanoyl-ACP => dihydrolipoyl-H => dihydrolipoyl-E2 (M00883)
Molybdenum cofactor biosynthesis, GTP => molybdenum cofactor (M00880)
Heme biosynthesis, bacteria, glutamyl-tRNA => coproporphyrin III => heme (M00926)
Pyridoxal phosphate biosynthesis, R5P + glyceraldehyde-3P + glutamine => pyridoxal-P (M00916)
